Path2Models BMID000000140886: Ethylbenzene degradation
Organism: Salmonella typhimurium (strain D23580)
1 reaction and 3 genes.
The model assigns no subsystems; reactions are grouped by the KEGG pathway of their KEGG reaction, so a group may be only a fragment of its pathway. Arrows are two-way because the pipeline did not curate directions.

1. R05506 (MNXR59866_i), EC 2.3.1.-, 2.3.1.16
   CoA + 3-oxo-3-phenylpropionyl-CoA <-> acetyl-CoA(4-) + benzoyl-CoA  (intracellular)
   Genes: STMMW_24111 or MetaCyc_GH9O_576_MONOMER or MetaCyc_GH9O_4928_MONOMER
   KEGG R05506